Pathway: Carbon metabolism - Corynebacterium sanguinis
KEGG pathway csan01200
Organism: Corynebacterium sanguinis (Prokaryotes > Bacteria > Actinomycetota > Corynebacterium)
Projected from a reference pathway through KEGG orthologs, so not all of it need apply to this organism.
Class: Pathway map

## Pentose phosphate pathway (Pentose phosphate cycle) (module M00004, complete in this genome)
Step 1: beta-D-Glucose 6-phosphate => D-Glucono-1,5-lactone 6-phosphate. beta-D-Glucose 6-phosphate + NADP+ <=> D-Glucono-1,5-lactone 6-phosphate + NADPH + H+ (R02736, EC 1.1.1.363, 1.1.1.49). Catalysed by glucose-6-phosphate 1-dehydrogenase: E3227_09095. Alternatively: beta-D-Glucose 6-phosphate + NAD+ <=> D-Glucono-1,5-lactone 6-phosphate + NADH + H+ (R10907, EC 1.1.1.363). Catalysed by glucose-6-phosphate 1-dehydrogenase: E3227_09095.
Step 2: D-Glucono-1,5-lactone 6-phosphate => 6-Phospho-D-gluconate. D-Glucono-1,5-lactone 6-phosphate + H2O <=> 6-Phospho-D-gluconate (R02035, EC 3.1.1.31). Catalysed by 6-phosphogluconolactonase: pgl (E3227_09085).
Step 3: 6-Phospho-D-gluconate => D-Ribulose 5-phosphate. 6-Phospho-D-gluconate + NADP+ <=> D-Ribulose 5-phosphate + CO2 + NADPH + H+ (R01528, EC 1.1.1.44). Catalysed by 6-phosphogluconate dehydrogenase: gndA (E3227_09485). Alternatively: 6-Phospho-D-gluconate + NAD+ <=> D-Ribulose 5-phosphate + CO2 + NADH + H+ (R10221, EC 1.1.1.343). Catalysed by 6-phosphogluconate dehydrogenase: gndA.
Step 4: D-Ribulose 5-phosphate <=> D-Xylulose 5-phosphate (R01529, EC 5.1.3.1). Catalysed by ribulose-phosphate 3-epimerase: rpe (E3227_09015).
Step 5: From the product of step 3: D-Ribulose 5-phosphate <=> D-Ribose 5-phosphate. D-Ribose 5-phosphate <=> D-Ribulose 5-phosphate (R01056, EC 5.3.1.6). Catalysed by ribose 5-phosphate isomerase B: E3227_06415.
Step 6: D-Ribose 5-phosphate + D-Xylulose 5-phosphate <=> Sedoheptulose 7-phosphate + D-Glyceraldehyde 3-phosphate. Sedoheptulose 7-phosphate + D-Glyceraldehyde 3-phosphate <=> D-Ribose 5-phosphate + D-Xylulose 5-phosphate (R01641, EC 2.2.1.1). Catalysed by transketolase: E3227_09105.
Step 7: Sedoheptulose 7-phosphate + D-Glyceraldehyde 3-phosphate <=> D-Erythrose 4-phosphate + D-Fructose 6-phosphate (R08575, EC 2.2.1.2). Catalysed by transaldolase: tal (E3227_09100).
Step 8: D-Erythrose 4-phosphate + D-Xylulose 5-phosphate <=> D-Fructose 6-phosphate + D-Glyceraldehyde 3-phosphate. D-Fructose 6-phosphate + D-Glyceraldehyde 3-phosphate <=> D-Erythrose 4-phosphate + D-Xylulose 5-phosphate (R01067, EC 2.2.1.1). Catalysed by transketolase: E3227_09105.
Step 9: D-Fructose 6-phosphate <=> alpha-D-Glucose 6-phosphate. alpha-D-Glucose 6-phosphate <=> D-Fructose 6-phosphate (R13199, EC 5.3.1.9). Catalysed by glucose-6-phosphate isomerase: E3227_00695.
Step 10: alpha-D-Glucose 6-phosphate <=> beta-D-Glucose 6-phosphate (R02739, EC 5.3.1.9). Catalysed by glucose-6-phosphate isomerase: E3227_00695.

## Glycolysis (Embden-Meyerhof pathway), glucose => pyruvate (module M00001, complete in this genome)
Step 1: alpha-D-Glucose => alpha-D-Glucose 6-phosphate. ATP + alpha-D-Glucose <=> ADP + alpha-D-Glucose 6-phosphate (R01786, EC 2.7.1.2). Catalysed by glucokinase: E3227_07475. Alternatively: Polyphosphate + alpha-D-Glucose <=> Polyphosphate + alpha-D-Glucose 6-phosphate (R02189, EC 2.7.1.63). Catalysed by polyphosphate glucokinase: E3227_08570.
Step 2: alpha-D-Glucose 6-phosphate <=> D-Fructose 6-phosphate. Reaction R13199 (E3227_00695), as in step 9 of module M00004.
Step 3: D-Fructose 6-phosphate => D-Fructose 1,6-bisphosphate. ATP + D-Fructose 6-phosphate <=> ADP + D-Fructose 1,6-bisphosphate (R00756, EC 2.7.1.11). Catalysed by ATP-dependent phosphofructokinase / diphosphate-dependent phosphofructokinase: E3227_10260.
Step 4: D-Fructose 1,6-bisphosphate <=> Glycerone phosphate + D-Glyceraldehyde 3-phosphate (R01068, EC 4.1.2.13). Catalysed by fructose-bisphosphate aldolase, class II: fbaA (E3227_05250).
Step 5: Glycerone phosphate <=> D-Glyceraldehyde 3-phosphate. D-Glyceraldehyde 3-phosphate <=> Glycerone phosphate (R01015, EC 5.3.1.1). Catalysed by triosephosphate isomerase (TIM): E3227_09075.
Step 6: D-Glyceraldehyde 3-phosphate <=> 3-Phospho-D-glyceroyl phosphate. D-Glyceraldehyde 3-phosphate + Orthophosphate + NAD+ <=> 3-Phospho-D-glyceroyl phosphate + NADH + H+ (R01061, EC 1.2.1.12). Catalysed by glyceraldehyde 3-phosphate dehydrogenase (phosphorylating): E3227_00430, gap (E3227_09065).
Step 7: 3-Phospho-D-glyceroyl phosphate <=> 3-Phospho-D-glycerate. ATP + 3-Phospho-D-glycerate <=> ADP + 3-Phospho-D-glyceroyl phosphate (R01512, EC 2.7.2.3). Catalysed by phosphoglycerate kinase: E3227_09070.
Step 8: 3-Phospho-D-glycerate <=> 2-Phospho-D-glycerate. 2-Phospho-D-glycerate <=> 3-Phospho-D-glycerate (R01518, EC 5.4.2.11). Catalysed by 2,3-bisphosphoglycerate-dependent phosphoglycerate mutase: E3227_02845.
Step 9: 2-Phospho-D-glycerate <=> Phosphoenolpyruvate. 2-Phospho-D-glycerate <=> Phosphoenolpyruvate + H2O (R00658, EC 4.2.1.11). Catalysed by enolase 1/2/3: E3227_07065.
Step 10: Phosphoenolpyruvate => Pyruvate. ATP + Pyruvate <=> ADP + Phosphoenolpyruvate (R00200, EC 2.7.1.40). Catalysed by pyruvate kinase: pyk (E3227_07840).

## Citrate cycle (TCA cycle, Krebs cycle) (module M00009, complete in this genome)
Step 1: Acetyl-CoA + Oxaloacetate <=> Citrate. Citrate + CoA <=> Acetyl-CoA + H2O + Oxaloacetate (R00351, EC 2.3.3.1, 2.3.3.5). Catalysed by citrate synthase: E3227_00890; 2-methylcitrate synthase: E3227_01795.
Step 2: Citrate => Isocitrate. Citrate <=> cis-Aconitate + H2O (R01325, EC 4.2.1.3). Catalysed by aconitate hydratase A / 2-methylisocitrate dehydratase: acnA (E3227_09220). Then: Isocitrate <=> cis-Aconitate + H2O (R01900, EC 4.2.1.3). Catalysed by aconitate hydratase A / 2-methylisocitrate dehydratase: acnA. Alternatively: Citrate <=> Isocitrate (R01324, EC 4.2.1.3). Catalysed by aconitate hydratase A / 2-methylisocitrate dehydratase: acnA.
Step 3: Isocitrate => 2-Oxoglutarate. Isocitrate + NADP+ <=> Oxalosuccinate + NADPH + H+ (R01899, EC 1.1.1.42). Catalysed by isocitrate dehydrogenase: E3227_01900. Then: Oxalosuccinate <=> 2-Oxoglutarate + CO2 (R00268, EC 1.1.1.42). Catalysed by isocitrate dehydrogenase: E3227_01900. Alternatively: Isocitrate + NADP+ <=> 2-Oxoglutarate + CO2 + NADPH + H+ (R00267, EC 1.1.1.42). Catalysed by isocitrate dehydrogenase: E3227_01900.
Step 4: 2-Oxoglutarate + Enzyme N6-(lipoyl)lysine => [Dihydrolipoyllysine-residue succinyltransferase] S-succinyldihydrolipoyllysine. 2-Oxoglutarate + Thiamin diphosphate <=> 3-Carboxy-1-hydroxypropyl-ThPP + CO2 (R00621, EC 1.2.4.2). Catalysed by multifunctional 2-oxoglutarate metabolism enzyme: E3227_10685. Then: 3-Carboxy-1-hydroxypropyl-ThPP + Enzyme N6-(lipoyl)lysine <=> [Dihydrolipoyllysine-residue succinyltransferase] S-succinyldihydrolipoyllysine + Thiamin diphosphate (R03316, EC 1.2.4.2). Catalysed by multifunctional 2-oxoglutarate metabolism enzyme: E3227_10685. Alternatively: 2-Oxoglutarate + Enzyme N6-(lipoyl)lysine <=> [Dihydrolipoyllysine-residue succinyltransferase] S-succinyldihydrolipoyllysine + CO2 (R01700, EC 1.2.4.2). Catalysed by multifunctional 2-oxoglutarate metabolism enzyme: E3227_10685.
Step 5: [Dihydrolipoyllysine-residue succinyltransferase] S-succinyldihydrolipoyllysine => Succinyl-CoA + Enzyme N6-(dihydrolipoyl)lysine. Succinyl-CoA + Enzyme N6-(dihydrolipoyl)lysine <=> CoA + [Dihydrolipoyllysine-residue succinyltransferase] S-succinyldihydrolipoyllysine (R02570, EC 2.3.1.61). Catalysed by multifunctional 2-oxoglutarate metabolism enzyme: E3227_10685.
Step 6: Enzyme N6-(dihydrolipoyl)lysine => Enzyme N6-(lipoyl)lysine. Enzyme N6-(dihydrolipoyl)lysine + NAD+ <=> Enzyme N6-(lipoyl)lysine + NADH + H+ (R07618, EC 1.8.1.4). Catalysed by dihydrolipoyl dehydrogenase: lpdA (E3227_02945).
Step 7: Succinyl-CoA <=> Succinate. Succinyl-CoA + Acetate <=> Acetyl-CoA + Succinate (R10343, EC 2.8.3.18). Catalysed by succinyl-CoA:acetate CoA-transferase: E3227_05860.
Step 8: Succinate <=> Fumarate. Quinone + Succinate <=> Hydroquinone + Fumarate (R02164, EC 1.3.5.1). Catalysed by succinate dehydrogenase flavoprotein subunit: E3227_02925; succinate dehydrogenase iron-sulfur subunit: E3227_02920; succinate dehydrogenase cytochrome b subunit: E3227_02930.
Step 9: Fumarate <=> (S)-Malate. (S)-Malate <=> Fumarate + H2O (R01082, EC 4.2.1.2). Catalysed by fumarate hydratase, class II: E3227_11345.
Step 10: (S)-Malate => Oxaloacetate. (S)-Malate + NAD+ <=> Oxaloacetate + NADH + H+ (R00342, EC 1.1.1.37). Catalysed by malate dehydrogenase: E3227_06515. Alternatively: (S)-Malate + Quinone <=> Oxaloacetate + Hydroquinone (R00361, EC 1.1.5.4). Catalysed by malate dehydrogenase (quinone): mqo (E3227_08160).

## Methylcitrate cycle (module M00982, complete in this genome)
Step 1: Oxaloacetate + Propanoyl-CoA <=> 2-Methylcitrate. 2-Methylcitrate + CoA <=> Propanoyl-CoA + Oxaloacetate + H2O (R00931, EC 2.3.3.5). Catalysed by 2-methylcitrate synthase: E3227_01795.
Step 2: 2-Methylcitrate => 2-Methyl-trans-aconitate. Reaction R11263. No gene is listed for this step.
Step 3: 2-Methyl-trans-aconitate => (Z)-But-2-ene-1,2,3-tricarboxylate. Reaction R11264. No gene is listed for this step.
  Alternative to steps 2-3: 2-Methylcitrate => (Z)-But-2-ene-1,2,3-tricarboxylate. 2-Methylcitrate <=> (Z)-But-2-ene-1,2,3-tricarboxylate + H2O (R04424, EC 4.2.1.79). Catalysed by 2-methylcitrate dehydratase: E3227_01805.
Step 4: (Z)-But-2-ene-1,2,3-tricarboxylate <=> (2S,3R)-3-Hydroxybutane-1,2,3-tricarboxylate. (2S,3R)-3-Hydroxybutane-1,2,3-tricarboxylate <=> (Z)-But-2-ene-1,2,3-tricarboxylate + H2O (R04425, EC 4.2.1.99). Catalysed by aconitate hydratase A / 2-methylisocitrate dehydratase: acnA.
Step 5: (2S,3R)-3-Hydroxybutane-1,2,3-tricarboxylate <=> Succinate. (2S,3R)-3-Hydroxybutane-1,2,3-tricarboxylate <=> Pyruvate + Succinate (R00409, EC 4.1.3.30). Catalysed by isocitrate/methylisocitrate lyase: aceA (E3227_04400); methylisocitrate lyase: prpB (E3227_01800).
Step 6: Succinate <=> Fumarate. Reaction R02164 (E3227_02925, E3227_02920, E3227_02930), as in step 8 of module M00009.
Step 7: Fumarate <=> (S)-Malate. Reaction R01082 (E3227_11345), as in step 9 of module M00009.
Step 8: (S)-Malate => Oxaloacetate. Reaction R00342 (E3227_06515), as in step 10 of module M00009. Alternatively: Reaction R00361 (mqo), as in step 10 of module M00009.

## Glyoxylate cycle (module M00012, complete in this genome)
Step 1: Acetyl-CoA + Oxaloacetate <=> Citrate. Reaction R00351 (E3227_00890, E3227_01795), as in step 1 of module M00009.
Step 2: Citrate => cis-Aconitate. Reaction R01325 (acnA), as in step 2 of module M00009.
Step 3: cis-Aconitate => Isocitrate. Reaction R01900 (acnA), as in step 2 of module M00009.
Step 4: Isocitrate => Glyoxylate. Isocitrate <=> Succinate + Glyoxylate (R00479, EC 4.1.3.1). Catalysed by isocitrate/methylisocitrate lyase: aceA.
Step 5: Acetyl-CoA + Glyoxylate <=> (S)-Malate. (S)-Malate + CoA <=> Acetyl-CoA + H2O + Glyoxylate (R00472, EC 2.3.3.9). Catalysed by malate synthase: E3227_04405.
Step 6: (S)-Malate <=> Oxaloacetate. Reaction R00342 (E3227_06515), as in step 10 of module M00009.

## Glycine cleavage system (module M00621, complete in this genome)
Step 1: Glycine + Lipoylprotein <=> [Protein]-S8-aminomethyldihydrolipoyllysine + CO2 (R03425, EC 1.4.4.2). Catalysed by glycine cleavage system P protein (glycine dehydrogenase): gcvP (E3227_07380).
Step 2: [Protein]-S8-aminomethyldihydrolipoyllysine + Tetrahydrofolate <=> Dihydrolipoylprotein + 5,10-Methylenetetrahydrofolate + Ammonia (R04125, EC 2.1.2.10). Catalysed by glycine cleavage system T protein (aminomethyltransferase): gcvT (E3227_07375).
Step 3: Dihydrolipoylprotein => Lipoylprotein. Dihydrolipoylprotein + NAD+ <=> Lipoylprotein + NADH + H+ (R03815, EC 1.8.1.4). Catalysed by dihydrolipoyl dehydrogenase: lpdA.
Step 4: From the substrate of step 2: Glycine + Tetrahydrofolate => Ammonia + 5,10-Methylenetetrahydrofolate. Glycine + Tetrahydrofolate + NAD+ <=> 5,10-Methylenetetrahydrofolate + Ammonia + CO2 + NADH + H+ (R01221, EC 1.4.1.27). Catalysed by glycine cleavage system P protein (glycine dehydrogenase): gcvP; dihydrolipoyl dehydrogenase: lpdA; glycine cleavage system T protein (aminomethyltransferase): gcvT; glycine cleavage system H protein: gcvH (E3227_07370).

## Serine biosynthesis, glycerate-3P => serine (module M00020, complete in this genome)
Step 1: 3-Phospho-D-glycerate => 3-Phosphonooxypyruvate. 3-Phospho-D-glycerate + NAD+ <=> 3-Phosphonooxypyruvate + NADH + H+ (R01513, EC 1.1.1.95). Catalysed by D-3-phosphoglycerate dehydrogenase / 2-oxoglutarate reductase: E3227_10170.
Step 2: 3-Phosphonooxypyruvate => O-Phospho-L-serine. O-Phospho-L-serine + 2-Oxoglutarate <=> 3-Phosphonooxypyruvate + L-Glutamate (R04173, EC 2.6.1.52). Catalysed by phosphoserine aminotransferase: serC (E3227_00895).
Step 3: O-Phospho-L-serine => L-Serine. O-Phospho-L-serine + H2O <=> L-Serine + Orthophosphate (R00582, EC 3.1.3.3). Catalysed by phosphoserine phosphatase: serB (E3227_06130).

## Cysteine biosynthesis, serine => cysteine (module M00021, complete in this genome)
Step 1: L-Serine => O-Acetyl-L-serine. L-Serine + Acetyl-CoA <=> O-Acetyl-L-serine + CoA (R00586, EC 2.3.1.30). Catalysed by serine O-acetyltransferase: cysE (E3227_05970).
Step 2: O-Acetyl-L-serine + Hydrogen sulfide => L-Cysteine. O-Acetyl-L-serine + Hydrogen sulfide <=> L-Cysteine + Acetate (R00897, EC 2.5.1.47). Catalysed by cysteine synthase: cysK (E3227_05975).

## Phosphate acetyltransferase-acetate kinase pathway, acetyl-CoA => acetate (module M00579, complete in this genome)
Step 1: Acetyl-CoA <=> Acetyl phosphate. Acetyl-CoA + Orthophosphate <=> CoA + Acetyl phosphate (R00230, EC 2.3.1.8). Catalysed by phosphate acetyltransferase: E3227_05290.
Step 2: Acetyl phosphate <=> Acetate. ATP + Acetate <=> ADP + Acetyl phosphate (R00315, EC 2.7.2.1). Catalysed by acetate kinase: E3227_05295.

## Reductive pentose phosphate cycle (Calvin cycle) (module M00165, partly present)
Step 1: CO2 + D-Ribulose 1,5-bisphosphate => 3-Phospho-D-glycerate. Reaction R00024. No gene is listed for this step.
Step 2: 3-Phospho-D-glycerate <=> 3-Phospho-D-glyceroyl phosphate. Reaction R01512 (E3227_09070), as in step 7 of module M00001.
Step 3: 3-Phospho-D-glyceroyl phosphate <=> D-Glyceraldehyde 3-phosphate. Reaction R01061 (E3227_00430, gap), as in step 6 of module M00001.
Step 4: D-Glyceraldehyde 3-phosphate <=> Glycerone phosphate. Reaction R01015 (E3227_09075), as in step 5 of module M00001.
Step 5: D-Glyceraldehyde 3-phosphate + Glycerone phosphate <=> D-Fructose 1,6-bisphosphate. Reaction R01068 (fbaA), as in step 4 of module M00001.
Step 6: D-Fructose 1,6-bisphosphate => D-Fructose 6-phosphate. D-Fructose 1,6-bisphosphate + H2O <=> D-Fructose 6-phosphate + Orthophosphate (R00762, EC 3.1.3.11). Catalysed by fructose-1,6-bisphosphatase II: glpX (E3227_11340).
Step 7: D-Fructose 6-phosphate + D-Glyceraldehyde 3-phosphate <=> D-Erythrose 4-phosphate + D-Xylulose 5-phosphate. Reaction R01067 (E3227_09105), as in step 8 of module M00004.
Step 8: D-Erythrose 4-phosphate + Glycerone phosphate => Sedoheptulose 1,7-bisphosphate. Sedoheptulose 1,7-bisphosphate <=> Glycerone phosphate + D-Erythrose 4-phosphate (R01829, EC 4.1.2.13). Catalysed by fructose-bisphosphate aldolase, class II: fbaA.
Step 9: From the product of step 7: D-Erythrose 4-phosphate + D-Fructose 6-phosphate <=> Sedoheptulose 7-phosphate + D-Glyceraldehyde 3-phosphate. Reaction R08575 (tal), as in step 7 of module M00004.
Step 10: From the product of step 8: Sedoheptulose 1,7-bisphosphate => Sedoheptulose 7-phosphate. Reaction R01845. No gene is listed for this step.
Step 11: Sedoheptulose 7-phosphate + D-Glyceraldehyde 3-phosphate <=> D-Ribose 5-phosphate + D-Xylulose 5-phosphate. Reaction R01641 (E3227_09105), as in step 6 of module M00004.
Step 12: D-Ribose 5-phosphate <=> D-Ribulose 5-phosphate. Reaction R01056 (E3227_06415), as in step 5 of module M00004.
Step 13: From the product of step 11: D-Xylulose 5-phosphate <=> D-Ribulose 5-phosphate. Reaction R01529 (rpe), as in step 4 of module M00004.
Step 14: D-Ribulose 5-phosphate => D-Ribulose 1,5-bisphosphate. Reaction R01523. No gene is listed for this step.

## Further reactions
  Acetyl-CoA => Malonyl-CoA. ATP + Acetyl-CoA + HCO3- <=> ADP + Orthophosphate + Malonyl-CoA (R00742, EC 6.4.1.2). Catalysed by acetyl-CoA/propionyl-CoA/long-chain acyl-CoA carboxylase, biotin carboxylase, biotin carboxyl carrier protein: E3227_01780.
  Propanoyl-CoA => (S)-Methylmalonyl-CoA. ATP + Propanoyl-CoA + HCO3- <=> ADP + Orthophosphate + (S)-Methylmalonyl-CoA (R01859, EC 6.4.1.3). Catalysed by acetyl-CoA/propionyl-CoA/long-chain acyl-CoA carboxylase, biotin carboxylase, biotin carboxyl carrier protein: E3227_01780; propionyl-CoA/long-chain acyl-CoA carboxylase carboxyl transferase subunit: E3227_01630, E3227_01750; acyl-CoA carboxylase epsilon subunit: E3227_01755.
  (S)-3-Hydroxybutanoyl-CoA <=> Acetoacetyl-CoA. (S)-3-Hydroxybutanoyl-CoA + NAD+ <=> Acetoacetyl-CoA + NADH + H+ (R01975, EC 1.1.1.35). Catalysed by 3-hydroxyacyl-CoA dehydrogenase: E3227_06540.
  Acetoacetyl-CoA <=> Acetyl-CoA. 2 Acetyl-CoA <=> CoA + Acetoacetyl-CoA (R00238, EC 2.3.1.9). Catalysed by acetyl-CoA C-acetyltransferase: E3227_00375, E3227_06535, E3227_07350.
  Pyruvate => Oxaloacetate. ATP + Pyruvate + HCO3- <=> ADP + Orthophosphate + Oxaloacetate (R00344, EC 6.4.1.1). Catalysed by pyruvate carboxylase: E3227_01790.
  Hydrogen peroxide => Oxygen. 2 Hydrogen peroxide <=> Oxygen + 2 H2O (R00009, EC 1.11.1.6). Catalysed by catalase: E3227_01705, E3227_03340.
  Glycine => L-Serine. 5,10-Methylenetetrahydrofolate + Glycine + H2O <=> Tetrahydrofolate + L-Serine (R00945, EC 2.1.2.1). Catalysed by glycine hydroxymethyltransferase: E3227_11380.
  10-Formyltetrahydrofolate => 5,10-Methenyltetrahydrofolate. 5,10-Methenyltetrahydrofolate + H2O <=> 10-Formyltetrahydrofolate + H+ (R01655, EC 3.5.4.9). Catalysed by methylenetetrahydrofolate dehydrogenase (NADP+) / methenyltetrahydrofolate cyclohydrolase: E3227_01930.
  5,10-Methenyltetrahydrofolate => 5,10-Methylenetetrahydrofolate. 5,10-Methylenetetrahydrofolate + NADP+ <=> 5,10-Methenyltetrahydrofolate + NADPH (R01220, EC 1.5.1.5). Catalysed by methylenetetrahydrofolate dehydrogenase (NADP+) / methenyltetrahydrofolate cyclohydrolase: E3227_01930.
  5,10-Methylenetetrahydrofolate => 5-Methyltetrahydrofolate. 5-Methyltetrahydrofolate + NAD+ <=> 5,10-Methylenetetrahydrofolate + NADH + H+ (R07168, EC 1.5.1.54). Catalysed by methylenetetrahydrofolate reductase (NADH): E3227_03930.
  Propanoyl-CoA => Propenoyl-CoA. Propanoyl-CoA + Oxygen <=> Propenoyl-CoA + Hydrogen peroxide (R12356, EC 1.3.3.6). Catalysed by acyl-CoA oxidase: E3227_07355.
  3-Oxopropanoate => Acetyl-CoA. 3-Oxopropanoate + CoA + NAD+ <=> Acetyl-CoA + CO2 + NADH + H+ (R00705, EC 1.2.1.18, 1.2.1.27). Catalysed by malonate-semialdehyde dehydrogenase (acetylating) / methylmalonate-semialdehyde dehydrogenase: E3227_00355.
  3-Oxopropanoate => Acetyl-CoA. 3-Oxopropanoate + CoA + NADP+ <=> Acetyl-CoA + CO2 + NADPH + H+ (R00706, EC 1.2.1.18). Catalysed by malonate-semialdehyde dehydrogenase (acetylating) / methylmalonate-semialdehyde dehydrogenase: E3227_00355.
  D-Ribose 5-phosphate <=> 5-Phospho-alpha-D-ribose 1-diphosphate. ATP + D-Ribose 5-phosphate <=> AMP + 5-Phospho-alpha-D-ribose 1-diphosphate (R01049, EC 2.7.6.1). Catalysed by ribose-phosphate pyrophosphokinase: E3227_00315.
  Pyruvate => Acetyl-CoA. Pyruvate + CoA + NAD+ <=> Acetyl-CoA + CO2 + NADH + H+ (R00209, EC 1.2.1.104). Catalysed by pyruvate dehydrogenase E1 component: aceE (E3227_07190); dihydrolipoyl dehydrogenase: lpdA; pyruvate dehydrogenase E2 component (dihydrolipoyllysine-residue acetyltransferase): sucB (E3227_07385).
  Butanoyl-CoA => Crotonoyl-CoA. Butanoyl-CoA + FAD <=> FADH2 + Crotonoyl-CoA (R01175, EC 1.3.3.6). Catalysed by acyl-CoA oxidase: E3227_07355.
  (S)-3-Hydroxybutanoyl-CoA <=> Acetoacetyl-CoA. (S)-3-Hydroxybutanoyl-CoA + NADP+ <=> Acetoacetyl-CoA + NADPH + H+ (R01976, EC 1.1.1.157). Catalysed by 3-hydroxybutyryl-CoA dehydrogenase: E3227_04420, E3227_10035.
  2-Oxoglutarate => Succinyl-CoA. 2-Oxoglutarate + CoA + NAD+ <=> Succinyl-CoA + CO2 + NADH + H+ (R08549, EC 1.2.1.105). Catalysed by dihydrolipoyl dehydrogenase: lpdA; multifunctional 2-oxoglutarate metabolism enzyme: E3227_10685.
  alpha-D-Glucose 6-phosphate <=> beta-D-Fructose 6-phosphate (R02740, EC 5.3.1.9). Catalysed by glucose-6-phosphate isomerase: E3227_00695.
  L-Serine => Ammonia + Pyruvate. L-Serine <=> Pyruvate + Ammonia (R00220, EC 4.3.1.17, 4.3.1.19). Catalysed by L-serine dehydratase: E3227_08800; threonine dehydratase: ilvA (E3227_07695).

## Modules complete in this genome
  Serine biosynthesis, glycerate-3P => serine (M00020)
  Cysteine biosynthesis, serine => cysteine (M00021)
  Citrate cycle, first carbon oxidation, oxaloacetate => 2-oxoglutarate (M00010)
  Citrate cycle, second carbon oxidation, 2-oxoglutarate => oxaloacetate (M00011)
  Glyoxylate cycle (M00012)
  Glycolysis, core module involving three-carbon compounds (M00002)
  Pentose phosphate pathway (Pentose phosphate cycle) (M00004)
  PRPP biosynthesis, ribose-5P => PRPP (M00005)
  Pentose phosphate pathway, oxidative phase, glucose-6P => ribulose-5P (M00006)
  Glycolysis (Embden-Meyerhof pathway), glucose => pyruvate (M00001)
  Pentose phosphate pathway, non-oxidative phase, fructose-6P => ribose-5P (M00007)
  Citrate cycle (TCA cycle, Krebs cycle) (M00009)
  Glycine cleavage system (M00621)
  Phosphate acetyltransferase-acetate kinase pathway, acetyl-CoA => acetate (M00579)
  Pyruvate oxidation, pyruvate => acetyl-CoA (M00307)
  Methylcitrate cycle (M00982)
